SRR9220399.asm1 (Gibbons-Lab/2021_microbiome_course_data): Anaplerotic Reactions
Organism: an organism or community that the file does not name
8 reactions and 11 genes.
The model file names no subsystems; reactions are grouped by the subsystem or pathway that their identifiers have in BiGG, VMH, KEGG or MetaCyc, so a group may be only a fragment of its pathway.

1. Isocitrate lyase, EC 4.1.3.1
   Isocitrate → Glyoxylate + Succinate  (cytosol)
   Genes: k141_203_112

2. Malate synthase, EC 2.3.3.9
   Acetyl-CoA + Glyoxylate + H2O → CoA + H+ + L-Malate  (cytosol)
   Genes: k141_182_32 or k141_203_113

3. Malic enzyme (NAD), EC 1.1.1.38, 1.1.1.39
   L-Malate + NAD+ → CO2 + NADH + Pyruvate  (cytosol)
   Genes: k141_11_16 or k141_166_52

4. Malic enzyme (NADP), EC 1.1.1.40
   L-Malate + NADP+ → CO2 + NADPH + Pyruvate  (cytosol)
   Genes: k141_11_16 or k141_166_52

5. Inorganic diphosphatase, EC 3.6.1.1
   H2O + Diphosphate → H+ + 2 Phosphate  (cytosol)
   Genes: k141_163_16 or k141_166_11 or k141_240_71 or k141_90_44

6. Inorganic triphosphatase, EC 3.6.1.25
   H2O + Inorganic triphosphate → H+ + Phosphate + Diphosphate  (cytosol)
   Genes: k141_163_16 or k141_166_11

7. Phosphoenolpyruvate carboxylase, EC 4.1.1.31
   CO2 + H2O + Phosphoenolpyruvate → H+ + Oxaloacetate + Phosphate  (cytosol)
   Genes: k141_121_12

8. Phosphoenolpyruvate carboxykinase, EC 4.1.1.49
   ATP + Oxaloacetate → ADP + CO2 + Phosphoenolpyruvate  (cytosol)
   Genes: k141_34_25